Pathway: Metabolic pathways - Serpentinimonas raichei (part 2 of 7)
KEGG pathway cbaa01100
Organism: Serpentinimonas raichei (Prokaryotes > Bacteria > Betaproteobacteria > Serpentinimonas)
The steps and any description are KEGG's general ones. This genome's genes are matched to them by orthology.

[Heme biosynthesis, plants and bacteria, glutamate => heme (module M00121, complete in this genome)]
Step 4: 5-Aminolevulinate <=> Porphobilinogen. 2 5-Aminolevulinate <=> Porphobilinogen + 2 H2O (R00036, EC 4.2.1.24). Catalysed by porphobilinogen synthase: hemB (SRAA_2145).
Step 5: Porphobilinogen <=> Hydroxymethylbilane. 4 Porphobilinogen + H2O <=> Hydroxymethylbilane + 4 Ammonia (R00084, EC 2.5.1.61). Catalysed by hydroxymethylbilane synthase: SRAA_1924.
Step 6: Hydroxymethylbilane <=> Uroporphyrinogen III. Hydroxymethylbilane <=> Uroporphyrinogen III + H2O (R03165, EC 4.2.1.75). Catalysed by uroporphyrinogen-III synthase: SRAA_1923.
Step 7: Uroporphyrinogen III <=> Coproporphyrinogen III. Uroporphyrinogen III <=> Coproporphyrinogen III + 4 CO2 (R03197, EC 4.1.1.37). Catalysed by uroporphyrinogen decarboxylase: hemE (SRAA_0186).
Step 8: Coproporphyrinogen III <=> Protoporphyrinogen IX. Coproporphyrinogen III + Oxygen <=> Protoporphyrinogen IX + 2 CO2 + 2 H2O (R03220, EC 1.3.3.3). Catalysed by coproporphyrinogen III oxidase: hemF (SRAA_0792). Alternatively: Coproporphyrinogen III + 2 S-Adenosyl-L-methionine <=> Protoporphyrinogen IX + 2 CO2 + 2 L-Methionine + 2 5'-Deoxyadenosine (R06895, EC 1.3.98.3). Catalysed by oxygen-independent coproporphyrinogen III oxidase: SRAA_0860.
Step 9: Protoporphyrinogen IX <=> Protoporphyrin. Protoporphyrinogen IX + 3 Acceptor <=> Protoporphyrin + 3 Reduced acceptor (R12605, EC 1.3.99.-). Catalysed by protoporphyrinogen IX oxidase: SRAA_2127.
Step 10: Protoporphyrin <=> Heme. Protoporphyrin + Fe2+ <=> Heme + 2 H+ (R00310, EC 4.98.1.1). Catalysed by protoporphyrin/coproporphyrin ferrochelatase: SRAA_1053.

[Glycolysis (Embden-Meyerhof pathway), glucose => pyruvate (module M00001, complete in this genome)]
Step 1: alpha-D-Glucose <=> alpha-D-Glucose 6-phosphate. ATP + alpha-D-Glucose <=> ADP + alpha-D-Glucose 6-phosphate (R01786, EC 2.7.1.2). Catalysed by glucokinase: SRAA_0943.
Step 2: alpha-D-Glucose 6-phosphate <=> D-Fructose 6-phosphate (R13199, EC 5.3.1.9). Catalysed by glucose-6-phosphate isomerase: SRAA_0929.
Step 3: D-Fructose 6-phosphate <=> D-Fructose 1,6-bisphosphate. ATP + D-Fructose 6-phosphate <=> ADP + D-Fructose 1,6-bisphosphate (R00756, EC 2.7.1.11). Catalysed by ATP-dependent phosphofructokinase / diphosphate-dependent phosphofructokinase: SRAA_2250.
Step 4: D-Fructose 1,6-bisphosphate <=> Glycerone phosphate + D-Glyceraldehyde 3-phosphate (R01068, EC 4.1.2.13). Catalysed by fructose-bisphosphate aldolase, class II: fbaA-2 (SRAA_2328).
Step 5: Glycerone phosphate <=> D-Glyceraldehyde 3-phosphate. D-Glyceraldehyde 3-phosphate <=> Glycerone phosphate (R01015, EC 5.3.1.1). Catalysed by triosephosphate isomerase (TIM): tpiA (SRAA_0742).
Step 6: D-Glyceraldehyde 3-phosphate <=> 3-Phospho-D-glyceroyl phosphate. D-Glyceraldehyde 3-phosphate + Orthophosphate + NAD+ <=> 3-Phospho-D-glyceroyl phosphate + NADH + H+ (R01061, EC 1.2.1.12). Catalysed by glyceraldehyde 3-phosphate dehydrogenase (phosphorylating): SRAA_2326.
Step 7: 3-Phospho-D-glyceroyl phosphate <=> 3-Phospho-D-glycerate. ATP + 3-Phospho-D-glycerate <=> ADP + 3-Phospho-D-glyceroyl phosphate (R01512, EC 2.7.2.3). Catalysed by phosphoglycerate kinase: pgk (SRAA_2327).
Step 8: 3-Phospho-D-glycerate <=> 2-Phospho-D-glycerate. 2-Phospho-D-glycerate <=> 3-Phospho-D-glycerate (R01518, EC 5.4.2.11). Catalysed by 2,3-bisphosphoglycerate-dependent phosphoglycerate mutase: gpmA (SRAA_0839); 2,3-bisphosphoglycerate-dependent phosphoglycerate mutase: SRAA_1755.
Step 9: 2-Phospho-D-glycerate <=> Phosphoenolpyruvate. 2-Phospho-D-glycerate <=> Phosphoenolpyruvate + H2O (R00658, EC 4.2.1.11). Catalysed by enolase 1/2/3: eno (SRAA_0611).
Step 10: Phosphoenolpyruvate <=> Pyruvate. ATP + Pyruvate <=> ADP + Phosphoenolpyruvate (R00200, EC 2.7.1.40). Catalysed by pyruvate kinase: pyk (SRAA_2319).

[Lysine biosynthesis, succinyl-DAP pathway, aspartate => lysine (module M00016, complete in this genome)]
Step 1: L-Aspartate <=> 4-Phospho-L-aspartate. ATP + L-Aspartate <=> ADP + 4-Phospho-L-aspartate (R00480, EC 2.7.2.4). Catalysed by aspartate kinase: lysC (SRAA_1246).
Step 2: 4-Phospho-L-aspartate <=> L-Aspartate 4-semialdehyde. L-Aspartate 4-semialdehyde + Orthophosphate + NADP+ <=> 4-Phospho-L-aspartate + NADPH + H+ (R02291, EC 1.2.1.11). Catalysed by aspartate-semialdehyde dehydrogenase: SRAA_1698.
Step 3: L-Aspartate 4-semialdehyde <=> (2S,4S)-4-Hydroxy-2,3,4,5-tetrahydrodipicolinate. L-Aspartate 4-semialdehyde + Pyruvate <=> (2S,4S)-4-Hydroxy-2,3,4,5-tetrahydrodipicolinate + H2O (R10147, EC 4.3.3.7). Catalysed by 4-hydroxy-tetrahydrodipicolinate synthase: dapA (SRAA_1291).
Step 4: (2S,4S)-4-Hydroxy-2,3,4,5-tetrahydrodipicolinate <=> 2,3,4,5-Tetrahydrodipicolinate. 2,3,4,5-Tetrahydrodipicolinate + NAD+ + H2O <=> (2S,4S)-4-Hydroxy-2,3,4,5-tetrahydrodipicolinate + NADH + H+ (R04198, EC 1.17.1.8). Catalysed by 4-hydroxy-tetrahydrodipicolinate reductase: dapB (SRAA_2277). Alternatively: 2,3,4,5-Tetrahydrodipicolinate + NADP+ + H2O <=> (2S,4S)-4-Hydroxy-2,3,4,5-tetrahydrodipicolinate + NADPH + H+ (R04199, EC 1.17.1.8). Catalysed by 4-hydroxy-tetrahydrodipicolinate reductase: dapB.
Step 5: 2,3,4,5-Tetrahydrodipicolinate <=> N-Succinyl-2-L-amino-6-oxoheptanedioate. Succinyl-CoA + 2,3,4,5-Tetrahydrodipicolinate + H2O <=> CoA + N-Succinyl-2-L-amino-6-oxoheptanedioate (R04365, EC 2.3.1.117). Catalysed by 2,3,4,5-tetrahydropyridine-2,6-dicarboxylate N-succinyltransferase: dapD (SRAA_0620).
Step 6: N-Succinyl-2-L-amino-6-oxoheptanedioate <=> N-Succinyl-LL-2,6-diaminoheptanedioate. N-Succinyl-LL-2,6-diaminoheptanedioate + 2-Oxoglutarate <=> N-Succinyl-2-L-amino-6-oxoheptanedioate + L-Glutamate (R04475, EC 2.6.1.17). Catalysed by acetylornithine/N-succinyldiaminopimelate aminotransferase: SRAA_1607.
Step 7: N-Succinyl-LL-2,6-diaminoheptanedioate <=> LL-2,6-Diaminoheptanedioate. N-Succinyl-LL-2,6-diaminoheptanedioate + H2O <=> Succinate + LL-2,6-Diaminoheptanedioate (R02734, EC 3.5.1.18). Catalysed by succinyl-diaminopimelate desuccinylase: dapE (SRAA_0618).
Step 8: LL-2,6-Diaminoheptanedioate <=> meso-2,6-Diaminoheptanedioate (R02735, EC 5.1.1.7). Catalysed by diaminopimelate epimerase: dapF (SRAA_2020).
Step 9: meso-2,6-Diaminoheptanedioate <=> L-Lysine. meso-2,6-Diaminoheptanedioate <=> L-Lysine + CO2 (R00451, EC 4.1.1.20). Catalysed by diaminopimelate decarboxylase: SRAA_0266.

[Cobalamin biosynthesis, cobyrinate a,c-diamide => cobalamin (module M00122, complete in this genome)]
Step 1: Cob(II)yrinate a,c diamide <=> Adenosyl cobyrinate a,c diamide. 2 ATP + 2 Cob(II)yrinate a,c diamide + [Reduced NADPH---hemoprotein reductase] <=> 2 Triphosphate + 2 Adenosyl cobyrinate a,c diamide + [Oxidized NADPH---hemoprotein reductase] (R12184, EC 2.5.1.17). Catalysed by cob(I)alamin adenosyltransferase: SRAA_2176; cob(I)alamin adenosyltransferase: SRAA_0430.
Step 2: Adenosyl cobyrinate a,c diamide <=> Adenosyl cobyrinate hexaamide. Adenosyl cobyrinate a,c diamide + 4 L-Glutamine + 4 ATP + 4 H2O <=> Adenosyl cobyrinate hexaamide + 4 L-Glutamate + 4 Orthophosphate + 4 ADP (R05225, EC 6.3.5.10). Catalysed by adenosylcobyric acid synthase: SRAA_0433.
Step 3: Adenosyl cobyrinate hexaamide <=> Adenosyl cobinamide. ATP + Adenosyl cobyrinate hexaamide + (R)-1-Aminopropan-2-ol <=> ADP + Orthophosphate + Adenosyl cobinamide (R07302, EC 6.3.1.10). Catalysed by adenosylcobinamide-phosphate synthase: SRAA_0358, SRAA_0431.
Step 4: Adenosyl cobinamide <=> Adenosyl cobinamide phosphate. Adenosyl cobinamide + ATP <=> Adenosyl cobinamide phosphate + ADP (R05221, EC 2.7.1.156). Catalysed by adenosylcobinamide kinase / adenosylcobinamide-phosphate guanylyltransferase: SRAA_0426. Alternatively: Adenosyl cobinamide + GTP <=> Adenosyl cobinamide phosphate + GDP (R06558, EC 2.7.1.156). Catalysed by adenosylcobinamide kinase / adenosylcobinamide-phosphate guanylyltransferase: SRAA_0426.
Alternative to steps 3-4: Adenosyl cobyrinate hexaamide <=> Adenosyl cobinamide phosphate. Adenosyl cobyrinate hexaamide + D-1-Aminopropan-2-ol O-phosphate + ATP <=> Adenosyl cobinamide phosphate + ADP + Orthophosphate (R06529, EC 6.3.1.10). Catalysed by adenosylcobinamide-phosphate synthase: SRAA_0358, SRAA_0431.
Step 5: Adenosyl cobinamide phosphate <=> Adenosine-GDP-cobinamide. Adenosyl cobinamide phosphate + GTP <=> Adenosine-GDP-cobinamide + Diphosphate (R05222, EC 2.7.7.62). Catalysed by adenosylcobinamide kinase / adenosylcobinamide-phosphate guanylyltransferase: SRAA_0426.
Step 6: New starting compound: Dimethylbenzimidazole <=> N1-(5-Phospho-alpha-D-ribosyl)-5,6-dimethylbenzimidazole. Nicotinate D-ribonucleotide + Dimethylbenzimidazole <=> Nicotinate + N1-(5-Phospho-alpha-D-ribosyl)-5,6-dimethylbenzimidazole + H+ (R04148, EC 2.4.2.21). Catalysed by nicotinate-nucleotide--dimethylbenzimidazole phosphoribosyltransferase: SRAA_0434.
Step 7: N1-(5-Phospho-alpha-D-ribosyl)-5,6-dimethylbenzimidazole <=> alpha-Ribazole. N1-(5-Phospho-alpha-D-ribosyl)-5,6-dimethylbenzimidazole + H2O <=> alpha-Ribazole + Orthophosphate (R04594, EC 3.1.3.73). Catalysed by alpha-ribazole phosphatase: SRAA_0436.
Step 8: Adenosine-GDP-cobinamide + alpha-Ribazole <=> Cobamide coenzyme. Cobamide coenzyme + GMP <=> Adenosine-GDP-cobinamide + alpha-Ribazole (R05223, EC 2.7.8.26). Catalysed by adenosylcobinamide-GDP ribazoletransferase: SRAA_0435.

[Histidine biosynthesis, PRPP => histidine (module M00026, complete in this genome)]
Step 1: 5-Phospho-alpha-D-ribose 1-diphosphate <=> 1-(5-Phospho-D-ribosyl)-ATP. 1-(5-Phospho-D-ribosyl)-ATP + Diphosphate <=> ATP + 5-Phospho-alpha-D-ribose 1-diphosphate (R01071, EC 2.4.2.17). Catalysed by ATP phosphoribosyltransferase: hisG (SRAA_0290); ATP phosphoribosyltransferase regulatory subunit: SRAA_0680.
Step 2: 1-(5-Phospho-D-ribosyl)-ATP <=> Phosphoribosyl-AMP. 1-(5-Phospho-D-ribosyl)-ATP + H2O <=> Phosphoribosyl-AMP + Diphosphate (R04035, EC 3.6.1.31). Catalysed by phosphoribosyl-ATP pyrophosphohydrolase: hisE (SRAA_1633).
Step 3: Phosphoribosyl-AMP <=> 5-(5-Phospho-D-ribosylaminoformimino)-1-(5-phosphoribosyl)-imidazole-4-carboxamide. Phosphoribosyl-AMP + H2O <=> 5-(5-Phospho-D-ribosylaminoformimino)-1-(5-phosphoribosyl)-imidazole-4-carboxamide (R04037, EC 3.5.4.19). Catalysed by phosphoribosyl-AMP cyclohydrolase: hisI (SRAA_1634).
Step 4: 5-(5-Phospho-D-ribosylaminoformimino)-1-(5-phosphoribosyl)-imidazole-4-carboxamide <=> N-(5'-Phospho-D-1'-ribulosylformimino)-5-amino-1-(5''-phospho-D-ribosyl)-4-imidazolecarboxamide (R04640, EC 5.3.1.16). Catalysed by phosphoribosylformimino-5-aminoimidazole carboxamide ribotide isomerase: hisA (SRAA_0310).
Step 5: N-(5'-Phospho-D-1'-ribulosylformimino)-5-amino-1-(5''-phospho-D-ribosyl)-4-imidazolecarboxamide <=> D-erythro-1-(Imidazol-4-yl)glycerol 3-phosphate. N-(5'-Phospho-D-1'-ribulosylformimino)-5-amino-1-(5''-phospho-D-ribosyl)-4-imidazolecarboxamide + L-Glutamine <=> D-erythro-1-(Imidazol-4-yl)glycerol 3-phosphate + 1-(5'-Phosphoribosyl)-5-amino-4-imidazolecarboxamide + L-Glutamate (R04558, EC 4.3.2.10). Catalysed by imidazole glycerol-phosphate synthase subunit HisF: hisF (SRAA_0311); imidazole glycerol-phosphate synthase subunit HisH: hisH (SRAA_0309).
Step 6: D-erythro-1-(Imidazol-4-yl)glycerol 3-phosphate <=> 3-(Imidazol-4-yl)-2-oxopropyl phosphate. D-erythro-1-(Imidazol-4-yl)glycerol 3-phosphate <=> 3-(Imidazol-4-yl)-2-oxopropyl phosphate + H2O (R03457, EC 4.2.1.19). Catalysed by imidazoleglycerol-phosphate dehydratase: hisB (SRAA_0308).
Step 7: 3-(Imidazol-4-yl)-2-oxopropyl phosphate <=> L-Histidinol phosphate. L-Histidinol phosphate + 2-Oxoglutarate <=> 3-(Imidazol-4-yl)-2-oxopropyl phosphate + L-Glutamate (R03243, EC 2.6.1.9). Catalysed by histidinol-phosphate aminotransferase: hisC (SRAA_0307), SRAA_0432.
Step 8: L-Histidinol phosphate <=> L-Histidinol. Reaction R03013. No gene is listed for this step.
Step 9: L-Histidinol <=> L-Histidinal. L-Histidinol + NAD+ <=> L-Histidinal + NADH + H+ (R03012, EC 1.1.1.23). Catalysed by histidinol dehydrogenase: hisD (SRAA_0291).
Step 10: L-Histidinal <=> L-Histidine. L-Histidinal + H2O + NAD+ <=> L-Histidine + NADH + H+ (R01163, EC 1.1.1.23). Catalysed by histidinol dehydrogenase: hisD.

[Gluconeogenesis, oxaloacetate => fructose-6P (module M00003, complete in this genome)]
Step 1: Oxaloacetate <=> Phosphoenolpyruvate. GTP + Oxaloacetate <=> GDP + Phosphoenolpyruvate + CO2 (R00431, EC 4.1.1.32). Catalysed by phosphoenolpyruvate carboxykinase (GTP): pckA (SRAA_2142). Alternatively: ITP + Oxaloacetate <=> IDP + Phosphoenolpyruvate + CO2 (R00726, EC 4.1.1.32). Catalysed by phosphoenolpyruvate carboxykinase (GTP): pckA.
Step 2: Phosphoenolpyruvate <=> 2-Phospho-D-glycerate. Reaction R00658 (eno), as in step 9 of module M00001.
Step 3: 2-Phospho-D-glycerate <=> 3-Phospho-D-glycerate. Reaction R01518 (gpmA, SRAA_1755), as in step 8 of module M00001.
Step 4: 3-Phospho-D-glycerate <=> 3-Phospho-D-glyceroyl phosphate. Reaction R01512 (pgk), as in step 7 of module M00001.
Step 5: 3-Phospho-D-glyceroyl phosphate <=> D-Glyceraldehyde 3-phosphate. Reaction R01061 (SRAA_2326), as in step 6 of module M00001.
Step 6: D-Glyceraldehyde 3-phosphate <=> Glycerone phosphate. Reaction R01015 (tpiA), as in step 5 of module M00001.
Step 7: Glycerone phosphate + D-Glyceraldehyde 3-phosphate <=> D-Fructose 1,6-bisphosphate. Reaction R01068 (fbaA-2), as in step 4 of module M00001.
Step 8: D-Fructose 1,6-bisphosphate <=> D-Fructose 6-phosphate. D-Fructose 1,6-bisphosphate + H2O <=> D-Fructose 6-phosphate + Orthophosphate (R00762, EC 3.1.3.11). Catalysed by fructose-1,6-bisphosphatase I / sedoheptulose-1,7-bisphosphatase: fbp1 (SRAA_2322); fructose-1,6-bisphosphatase I: fbp1 (SRAA_1160).

[Deoxyribonucleotide biosynthesis, ADP/GDP/CDP/UDP => dATP/dGTP/dCTP/dUTP (module M00053, complete in this genome)]
Step 1: ADP <=> dADP. dADP + Thioredoxin disulfide + H2O <=> Thioredoxin + ADP (R02017, EC 1.17.4.1). Catalysed by ribonucleoside-diphosphate reductase alpha chain: SRAA_0062, SRAA_1635; ribonucleoside-diphosphate reductase beta chain: nrdB (SRAA_1636).
Step 2: dADP <=> dATP. ATP + dADP <=> ADP + dATP (R01137, EC 2.7.4.6). Catalysed by nucleoside-diphosphate kinase: ndk (SRAA_0638).
Step 3: New starting compound: GDP <=> dGDP. dGDP + Thioredoxin disulfide + H2O <=> GDP + Thioredoxin (R02019, EC 1.17.4.1). Catalysed by ribonucleoside-diphosphate reductase alpha chain: SRAA_0062, SRAA_1635; ribonucleoside-diphosphate reductase beta chain: nrdB.
Step 4: dGDP <=> dGTP. ATP + dGDP <=> ADP + dGTP (R01857, EC 2.7.4.6). Catalysed by nucleoside-diphosphate kinase: ndk.
Step 5: New starting compound: CDP <=> dCDP. dCDP + Thioredoxin disulfide + H2O <=> Thioredoxin + CDP (R02024, EC 1.17.4.1). Catalysed by ribonucleoside-diphosphate reductase alpha chain: SRAA_0062, SRAA_1635; ribonucleoside-diphosphate reductase beta chain: nrdB.
Step 6: dCDP <=> dCTP. ATP + dCDP <=> ADP + dCTP (R02326, EC 2.7.4.6). Catalysed by nucleoside-diphosphate kinase: ndk.
Step 7: New starting compound: UDP <=> dUDP. dUDP + Thioredoxin disulfide + H2O <=> Thioredoxin + UDP (R02018, EC 1.17.4.1). Catalysed by ribonucleoside-diphosphate reductase alpha chain: SRAA_0062, SRAA_1635; ribonucleoside-diphosphate reductase beta chain: nrdB.
Step 8: dUDP <=> dUTP. ATP + dUDP <=> ADP + dUTP (R02331, EC 2.7.4.6). Catalysed by nucleoside-diphosphate kinase: ndk.

[PreQ1 biosynthesis, GTP => 7-Aminomethyl-7-deazaguanine (module M00988, complete in this genome)]
Step 1: GTP <=> Formamidopyrimidine nucleoside triphosphate. Reaction R00428 (folE), as in step 1 of module M00126.
Step 2: Formamidopyrimidine nucleoside triphosphate <=> 2,5-Diaminopyrimidine nucleoside triphosphate. Reaction R05046 (folE), as in step 2 of module M00126.
Step 3: 2,5-Diaminopyrimidine nucleoside triphosphate <=> 2,5-Diamino-6-(5'-triphosphoryl-3',4'-trihydroxy-2'-oxopentyl)-amino-4-oxopyrimidine. Reaction R05048 (folE), as in step 3 of module M00126.
Step 4: 2,5-Diamino-6-(5'-triphosphoryl-3',4'-trihydroxy-2'-oxopentyl)-amino-4-oxopyrimidine <=> 7,8-Dihydroneopterin 3'-triphosphate. Reaction R04639 (folE), as in step 4 of module M00126.
Step 5: 7,8-Dihydroneopterin 3'-triphosphate <=> 6-Carboxy-5,6,7,8-tetrahydropterin. 7,8-Dihydroneopterin 3'-triphosphate + H2O <=> 6-Carboxy-5,6,7,8-tetrahydropterin + Acetaldehyde + Triphosphate (R09959, EC 4.1.2.50). Catalysed by 6-pyruvoyltetrahydropterin/6-carboxytetrahydropterin synthase: SRAA_2085.
Step 6: 6-Carboxy-5,6,7,8-tetrahydropterin <=> 7-Carboxy-7-carbaguanine. 6-Carboxy-5,6,7,8-tetrahydropterin <=> 7-Carboxy-7-carbaguanine + Ammonia (R10002, EC 4.3.99.3). Catalysed by 7-carboxy-7-deazaguanine synthase: SRAA_2084.
Step 7: 7-Carboxy-7-carbaguanine <=> 7-Cyano-7-carbaguanine. 2 ATP + Ammonia + 7-Carboxy-7-carbaguanine <=> 2 AMP + 2 Diphosphate + 7-Cyano-7-carbaguanine (R09978, EC 6.3.4.20). Catalysed by 7-cyano-7-deazaguanine synthase: queC (SRAA_2086).
Step 8: 7-Cyano-7-carbaguanine <=> 7-Aminomethyl-7-carbaguanine. 7-Aminomethyl-7-carbaguanine + 2 NADP+ <=> 7-Cyano-7-carbaguanine + 2 NADPH + 2 H+ (R07605, EC 1.7.1.13). Catalysed by 7-cyano-7-deazaguanine reductase: SRAA_1517.

[Shikimate pathway, phosphoenolpyruvate + erythrose-4P => chorismate (module M00022, complete in this genome)]
Step 1: Phosphoenolpyruvate + D-Erythrose 4-phosphate <=> 2-Dehydro-3-deoxy-D-arabino-heptonate 7-phosphate. Phosphoenolpyruvate + D-Erythrose 4-phosphate + H2O <=> 2-Dehydro-3-deoxy-D-arabino-heptonate 7-phosphate + Orthophosphate (R01826, EC 2.5.1.54). Catalysed by 3-deoxy-7-phosphoheptulonate synthase: aroG (SRAA_0057), aroF (SRAA_2370).
Step 2: 2-Dehydro-3-deoxy-D-arabino-heptonate 7-phosphate <=> 3-Dehydroquinate. 2-Dehydro-3-deoxy-D-arabino-heptonate 7-phosphate <=> 3-Dehydroquinate + Orthophosphate (R03083, EC 4.2.3.4). Catalysed by 3-dehydroquinate synthase: aroB (SRAA_0275).
Step 3: 3-Dehydroquinate <=> 3-Dehydroshikimate. 3-Dehydroquinate <=> 3-Dehydroshikimate + H2O (R03084, EC 4.2.1.10). Catalysed by 3-dehydroquinate dehydratase II: aroQ (SRAA_0906).
Step 4: 3-Dehydroshikimate <=> Shikimate. Shikimate + NADP+ <=> 3-Dehydroshikimate + NADPH + H+ (R02413, EC 1.1.1.25). Catalysed by shikimate dehydrogenase: SRAA_0946.
Step 5: Shikimate <=> Shikimate 3-phosphate. ATP + Shikimate <=> ADP + Shikimate 3-phosphate (R02412, EC 2.7.1.71). Catalysed by shikimate kinase: aroK (SRAA_0274).
Step 6: Shikimate 3-phosphate <=> 5-O-(1-Carboxyvinyl)-3-phosphoshikimate. Phosphoenolpyruvate + Shikimate 3-phosphate <=> Orthophosphate + 5-O-(1-Carboxyvinyl)-3-phosphoshikimate (R03460, EC 2.5.1.19). Catalysed by 3-phosphoshikimate 1-carboxyvinyltransferase: SRAA_1427.
Step 7: 5-O-(1-Carboxyvinyl)-3-phosphoshikimate <=> Chorismate. 5-O-(1-Carboxyvinyl)-3-phosphoshikimate <=> Chorismate + Orthophosphate (R01714, EC 4.2.3.5). Catalysed by chorismate synthase: aroC (SRAA_0905).

[UDP-MurNAc biosynthesis, Fru-6P => UDP-MurNAc (module M00995, complete in this genome)]
Step 1: D-Fructose 6-phosphate <=> D-Glucosamine 6-phosphate. L-Glutamine + D-Fructose 6-phosphate <=> L-Glutamate + D-Glucosamine 6-phosphate (R00768, EC 2.6.1.16). Catalysed by glutamine---fructose-6-phosphate transaminase (isomerizing): glmS (SRAA_0112).
Step 2: D-Glucosamine 6-phosphate <=> alpha-D-Glucosamine 1-phosphate. alpha-D-Glucosamine 1-phosphate <=> D-Glucosamine 6-phosphate (R02060, EC 5.4.2.10). Catalysed by phosphoglucosamine mutase: SRAA_0694.
Step 3: alpha-D-Glucosamine 1-phosphate <=> N-Acetyl-alpha-D-glucosamine 1-phosphate. Acetyl-CoA + alpha-D-Glucosamine 1-phosphate <=> CoA + N-Acetyl-alpha-D-glucosamine 1-phosphate (R05332, EC 2.3.1.157). Catalysed by bifunctional UDP-N-acetylglucosamine pyrophosphorylase / glucosamine-1-phosphate N-acetyltransferase: SRAA_0108.
Step 4: N-Acetyl-alpha-D-glucosamine 1-phosphate <=> UDP-N-acetyl-alpha-D-glucosamine. UTP + N-Acetyl-alpha-D-glucosamine 1-phosphate <=> Diphosphate + UDP-N-acetyl-alpha-D-glucosamine (R00416, EC 2.7.7.23). Catalysed by bifunctional UDP-N-acetylglucosamine pyrophosphorylase / glucosamine-1-phosphate N-acetyltransferase: SRAA_0108.
Step 5: UDP-N-acetyl-alpha-D-glucosamine <=> UDP-N-acetyl-3-(1-carboxyvinyl)-D-glucosamine. Phosphoenolpyruvate + UDP-N-acetyl-alpha-D-glucosamine <=> UDP-N-acetyl-3-(1-carboxyvinyl)-D-glucosamine + Orthophosphate (R00660, EC 2.5.1.7). Catalysed by UDP-N-acetylglucosamine 1-carboxyvinyltransferase: murA (SRAA_0289).
Step 6: UDP-N-acetyl-3-(1-carboxyvinyl)-D-glucosamine <=> UDP-N-acetylmuramate. UDP-N-acetylmuramate + NAD+ <=> UDP-N-acetyl-3-(1-carboxyvinyl)-D-glucosamine + NADH + H+ (R03191, EC 1.3.1.98). Catalysed by UDP-N-acetylmuramate dehydrogenase: SRAA_1494. Alternatively: UDP-N-acetylmuramate + NADP+ <=> UDP-N-acetyl-3-(1-carboxyvinyl)-D-glucosamine + NADPH + H+ (R03192, EC 1.3.1.98). Catalysed by UDP-N-acetylmuramate dehydrogenase: SRAA_1494.

[Tryptophan biosynthesis, chorismate => tryptophan (module M00023, complete in this genome)]
Step 1: Chorismate <=> Anthranilate. Chorismate + Ammonia <=> Anthranilate + Pyruvate + H2O (R00985, EC 4.1.3.27). Catalysed by anthranilate synthase component I: trpE (SRAA_2035); anthranilate synthase component II: SRAA_2033. Alternatively: Chorismate + L-Glutamine <=> Anthranilate + Pyruvate + L-Glutamate (R00986, EC 4.1.3.27). Catalysed by anthranilate synthase component I: trpE; anthranilate synthase component II: SRAA_2033.
Step 2: Anthranilate <=> N-(5-Phospho-D-ribosyl)anthranilate. N-(5-Phospho-D-ribosyl)anthranilate + Diphosphate <=> Anthranilate + 5-Phospho-alpha-D-ribose 1-diphosphate (R01073, EC 2.4.2.18). Catalysed by anthranilate phosphoribosyltransferase: trpD (SRAA_2032).
Step 3: N-(5-Phospho-D-ribosyl)anthranilate <=> 1-(2-Carboxyphenylamino)-1-deoxy-D-ribulose 5-phosphate (R03509, EC 5.3.1.24). Catalysed by phosphoribosylanthranilate isomerase: SRAA_1701.
Step 4: 1-(2-Carboxyphenylamino)-1-deoxy-D-ribulose 5-phosphate <=> Indoleglycerol phosphate. 1-(2-Carboxyphenylamino)-1-deoxy-D-ribulose 5-phosphate <=> Indoleglycerol phosphate + CO2 + H2O (R03508, EC 4.1.1.48). Catalysed by indole-3-glycerol phosphate synthase: trpC (SRAA_2031).
Step 5: Indoleglycerol phosphate <=> L-Tryptophan. L-Serine + Indoleglycerol phosphate <=> L-Tryptophan + D-Glyceraldehyde 3-phosphate + H2O (R02722, EC 4.2.1.20). Catalysed by tryptophan synthase alpha chain: trpA (SRAA_1703); tryptophan synthase beta chain: trpB (SRAA_1702); tryptophan synthase beta chain: SRAA_0537.

[Glyoxylate cycle (module M00012, complete in this genome)]
Step 1: Acetyl-CoA + Oxaloacetate <=> Citrate. Reaction R00351 (gltA), as in step 1 of module M00009.
Step 2: Citrate <=> cis-Aconitate. Reaction R01325 (acnB), as in step 2 of module M00009.
Step 3: cis-Aconitate <=> Isocitrate. Reaction R01900 (acnB), as in step 2 of module M00009.
Step 4: Isocitrate <=> Glyoxylate. Isocitrate <=> Succinate + Glyoxylate (R00479, EC 4.1.3.1). Catalysed by isocitrate/methylisocitrate lyase: SRAA_0862.
Step 5: Acetyl-CoA + Glyoxylate <=> (S)-Malate. (S)-Malate + CoA <=> Acetyl-CoA + H2O + Glyoxylate (R00472, EC 2.3.3.9). Catalysed by malate synthase: SRAA_2147.
Step 6: (S)-Malate <=> Oxaloacetate. Reaction R00342 (mdh), as in step 10 of module M00009.

[Threonine biosynthesis, aspartate => homoserine => threonine (module M00018, complete in this genome)]
Step 1: L-Aspartate <=> 4-Phospho-L-aspartate. Reaction R00480 (lysC), as in step 1 of module M00016.
Step 2: 4-Phospho-L-aspartate <=> L-Aspartate 4-semialdehyde. Reaction R02291 (SRAA_1698), as in step 2 of module M00016.
Step 3: L-Aspartate 4-semialdehyde <=> L-Homoserine. L-Homoserine + NAD+ <=> L-Aspartate 4-semialdehyde + NADH + H+ (R01773, EC 1.1.1.3). Catalysed by homoserine dehydrogenase: thrA (SRAA_0765). Alternatively: L-Homoserine + NADP+ <=> L-Aspartate 4-semialdehyde + NADPH + H+ (R01775, EC 1.1.1.3). Catalysed by homoserine dehydrogenase: thrA.
Step 4: L-Homoserine <=> O-Phospho-L-homoserine. ATP + L-Homoserine <=> ADP + O-Phospho-L-homoserine (R01771, EC 2.7.1.39). Catalysed by homoserine kinase type II: SRAA_0370.
Step 5: O-Phospho-L-homoserine <=> L-Threonine. O-Phospho-L-homoserine + H2O <=> L-Threonine + Orthophosphate (R01466, EC 4.2.3.1). Catalysed by threonine synthase: thrC (SRAA_0766).

[Pyrimidine deoxyribonucleotide biosynthesis, UDP => dTTP (module M00938, complete in this genome)]
Step 1: UDP <=> dUDP. Reaction R02018 (SRAA_0062, SRAA_1635, nrdB), as in step 7 of module M00053.
Step 2: dUDP <=> dUTP. Reaction R02331 (ndk), as in step 8 of module M00053.
Step 3: dUTP <=> dUMP. dUTP + H2O <=> dUMP + Diphosphate (R02100, EC 3.6.1.23). Catalysed by dUTP diphosphatase: dut (SRAA_0406).
Step 4: dUMP <=> dTMP. dUMP + 5,10-Methylenetetrahydrofolate <=> Dihydrofolate + dTMP (R02101, EC 2.1.1.45). Catalysed by thymidylate synthase: thyA (SRAA_0892).
Step 5: dTMP <=> dTDP. ATP + dTMP <=> ADP + dTDP (R02094, EC 2.7.4.9). Catalysed by dTMP kinase: tmk (SRAA_1024).
Step 6: dTDP <=> dTTP. ATP + dTDP <=> ADP + dTTP (R02093, EC 2.7.4.6). Catalysed by nucleoside-diphosphate kinase: ndk.

[Ornithine biosynthesis, glutamate => ornithine (module M00028, complete in this genome)]
Step 1: L-Glutamate <=> N-Acetyl-L-glutamate. Acetyl-CoA + L-Glutamate <=> CoA + N-Acetyl-L-glutamate (R00259, EC 2.3.1.1). Catalysed by glutamate N-acetyltransferase / amino-acid N-acetyltransferase: SRAA_0117; amino-acid N-acetyltransferase: SRAA_0410.
Step 2: N-Acetyl-L-glutamate <=> N-Acetyl-L-glutamate 5-phosphate. ATP + N-Acetyl-L-glutamate <=> ADP + N-Acetyl-L-glutamate 5-phosphate (R02649, EC 2.7.2.8). Catalysed by acetylglutamate kinase: argB (SRAA_1905).
Step 3: N-Acetyl-L-glutamate 5-phosphate <=> N-Acetyl-L-glutamate 5-semialdehyde. N-Acetyl-L-glutamate 5-semialdehyde + Orthophosphate + NADP+ <=> N-Acetyl-L-glutamate 5-phosphate + NADPH + H+ (R03443, EC 1.2.1.38). Catalysed by N-acetyl-gamma-glutamyl-phosphate reductase: SRAA_1834.
Step 4: N-Acetyl-L-glutamate 5-semialdehyde <=> N-Acetylornithine. N-Acetylornithine + 2-Oxoglutarate <=> N-Acetyl-L-glutamate 5-semialdehyde + L-Glutamate (R02283, EC 2.6.1.11). Catalysed by acetylornithine/N-succinyldiaminopimelate aminotransferase: SRAA_1607.
Step 5: N-Acetylornithine <=> L-Ornithine. N-Acetylornithine + L-Glutamate <=> L-Ornithine + N-Acetyl-L-glutamate (R02282, EC 2.3.1.35). Catalysed by glutamate N-acetyltransferase / amino-acid N-acetyltransferase: SRAA_0117.

[Guanine ribonucleotide biosynthesis, IMP => GDP,GTP (module M00050, complete in this genome)]
Step 1: IMP <=> Xanthosine 5'-phosphate. IMP + NAD+ + H2O <=> Xanthosine 5'-phosphate + NADH + H+ (R01130, EC 1.1.1.205). Catalysed by IMP dehydrogenase: SRAA_0918.
Step 2: Xanthosine 5'-phosphate <=> GMP. ATP + Xanthosine 5'-phosphate + Ammonia <=> AMP + Diphosphate + GMP (R01230, EC 6.3.5.2). Catalysed by GMP synthase (glutamine-hydrolysing): guaA (SRAA_0921). Alternatively: ATP + Xanthosine 5'-phosphate + L-Glutamine + H2O <=> AMP + Diphosphate + GMP + L-Glutamate (R01231, EC 6.3.5.2). Catalysed by GMP synthase (glutamine-hydrolysing): guaA.
Step 3: GMP <=> GDP. ATP + GMP <=> ADP + GDP (R00332, EC 2.7.4.8). Catalysed by guanylate kinase: SRAA_1264.
Step 4: GDP <=> GTP. ATP + GDP <=> ADP + GTP (R00330, EC 2.7.4.6). Catalysed by nucleoside-diphosphate kinase: ndk.

[Pyrimidine ribonucleotide biosynthesis, UMP => UDP/UTP,CDP/CTP (module M00052, complete in this genome)]
Step 1: UMP <=> UDP. ATP + UMP <=> ADP + UDP (R00158, EC 2.7.4.22). Catalysed by uridylate kinase: pyrH (SRAA_0716).
Step 2: UDP <=> UTP. ATP + UDP <=> ADP + UTP (R00156, EC 2.7.4.6). Catalysed by nucleoside-diphosphate kinase: ndk.
Step 3: UTP <=> CTP. ATP + UTP + Ammonia <=> ADP + Orthophosphate + CTP (R00571, EC 6.3.4.2). Catalysed by CTP synthase: pyrG (SRAA_0614). Alternatively: ATP + UTP + L-Glutamine + H2O <=> ADP + Orthophosphate + CTP + L-Glutamate (R00573, EC 6.3.4.2). Catalysed by CTP synthase: pyrG.
Step 4: CTP <=> CDP. ATP + CDP <=> ADP + CTP (R00570, EC 2.7.4.6). Catalysed by nucleoside-diphosphate kinase: ndk.

[NAD biosynthesis, aspartate => quinolinate => NAD (module M00115, complete in this genome)]
Step 1: L-Aspartate <=> Iminoaspartate. L-Aspartate + Oxygen <=> Iminoaspartate + Hydrogen peroxide (R00481, EC 1.4.3.16). Catalysed by L-aspartate oxidase: nadB (SRAA_1163).
Step 2: Iminoaspartate <=> Quinolinate. Quinolinate + 2 H2O + Orthophosphate <=> Iminoaspartate + Glycerone phosphate (R04292, EC 2.5.1.72). Catalysed by quinolinate synthase: nadA (SRAA_1166).
Step 3: Quinolinate <=> Nicotinate D-ribonucleotide. Nicotinate D-ribonucleotide + Diphosphate + CO2 <=> Quinolinate + 5-Phospho-alpha-D-ribose 1-diphosphate (R03348, EC 2.4.2.19). Catalysed by nicotinate-nucleotide pyrophosphorylase (carboxylating): SRAA_0846.
Step 4: Nicotinate D-ribonucleotide <=> Deamino-NAD+. ATP + Nicotinate D-ribonucleotide <=> Diphosphate + Deamino-NAD+ (R03005, EC 2.7.7.18). Catalysed by nicotinate-nucleotide adenylyltransferase: SRAA_0793.
Step 5: Deamino-NAD+ <=> NAD+. ATP + Deamino-NAD+ + L-Glutamine + H2O <=> AMP + Diphosphate + NAD+ + L-Glutamate (R00257, EC 6.3.5.1). Catalysed by NAD+ synthase (glutamine-hydrolysing): SRAA_1589.

[Pentose phosphate pathway, non-oxidative phase, fructose-6P => ribose-5P (module M00007, complete in this genome)]
Step 1: D-Fructose 6-phosphate + D-Glyceraldehyde 3-phosphate <=> D-Erythrose 4-phosphate + D-Xylulose 5-phosphate (R01067, EC 2.2.1.1). Catalysed by transketolase: SRAA_2324.
Step 2: D-Erythrose 4-phosphate + D-Fructose 6-phosphate <=> Sedoheptulose 7-phosphate + D-Glyceraldehyde 3-phosphate. Sedoheptulose 7-phosphate + D-Glyceraldehyde 3-phosphate <=> D-Erythrose 4-phosphate + D-Fructose 6-phosphate (R08575, EC 2.2.1.2). Catalysed by transaldolase: SRAA_0945.
